Erysipelothrix_0 (cgj-tang/MAMBO_MCMC_run): Cysteine and methionine metabolism
Organism: Erysipelothrix rhusiopathiae ATCC 19414
9 reactions and 8 genes.
The model file names no subsystems; reactions are grouped by the subsystem or pathway that their identifiers have in BiGG, VMH, KEGG or MetaCyc, so a group may be only a fragment of its pathway.

reaction | equation | compartment | EC | gene rule | PMID
acetyl CoA L serine O acetyltransferase | Acetyl-CoA + L-Serine => CoA + O-Acetyl-L-serine | cytosol_0 | 2.3.1.30 | fig|525280.3.peg.1266 | -
O3 acetyl L serine hydrogen sulfide 2 amino 2 carboxyethyltransferase | H2S + O-Acetyl-L-serine => Acetate + L-Cysteine | cytosol_0 | 2.5.1.47, 2.5.1.65 | fig|525280.3.peg.1221 | -
L Cysteine hydrogen sulfide lyase deaminating pyruvate forming | H2O + L-Cysteine => NH3 + Pyruvate + H+ + H2S | cytosol_0 | 4.1.99.1, 4.4.1.1, 4.4.1.28 | fig|525280.3.peg.528 | -
Methylthioadenosine methylthioribohydrolase | H2O + 5-Methylthioadenosine <=> Adenine + 5-Methylthio-D-ribose | cytosol_0 | 3.2.2.16, 3.2.2.9 | (fig|525280.3.peg.821) and (fig|525280.3.peg.821) | -
S-Adenosyl-L-homocysteine homocysteinylribohydrolase | H2O + S-Adenosyl-homocysteine <=> Adenine + S-Ribosylhomocysteine | cytosol_0 | 3.2.2.9 | (fig|525280.3.peg.821) and (fig|525280.3.peg.821) | -
ATP L methionine S adenosyltransferase | H2O + ATP + L-Methionine => Phosphate + PPi + S-Adenosyl-L-methionine + H+ | cytosol_0 | 2.5.1.6 | fig|525280.3.peg.1139 | -
L-methionine:oxidized-thioredoxin S-oxidoreductase | H2O + L-Methionine + trdox <=> L-Methionine S-oxide + trdrd | cytosol_0 | 1.8.4.13, 1.8.4.14 | fig|525280.3.peg.1570 | -
3-Mercaptolactate:NAD+ oxidoreductase | NAD + 3-Mercaptolactate <=> NADH + H+ + Mercaptopyruvate | cytosol_0 | 1.1.1.27 | fig|525280.3.peg.1584 | -
rxn01905 | H2O + NAD + 3-Sulfinoalanine <=> NADH + NH3 + H+ + 3-Sulfinopyruvate | cytosol_0 | 1.4.1.- | fig|525280.3.peg.450 | -